KBase model GCF_000005825.2: Arginine and proline metabolism
Organism: Alkalihalophilus pseudofirmus OF4
24 reactions and 32 genes.
The model file names no subsystems; reactions are grouped by the subsystem or pathway that their identifiers have in BiGG, VMH, KEGG or MetaCyc, so a group may be only a fragment of its pathway.

1. Proline dehydrogenase (rxn09188_c0), EC 1.5.99.8
   FAD + L-Proline ⇌ FADH2 + 1-Pyrroline-5-carboxylate  (cytosol)
   Genes: BPOF4_RS14120

2. L-Proline:NADP+ 5-oxidoreductase (rxn00931_c0), EC 1.5.1.2
   NADP + L-Proline ⇌ NADPH + 2 H+ + 1-Pyrroline-5-carboxylate  (cytosol)
   Genes: (BPOF4_RS06565 and BPOF4_RS02810 and BPOF4_RS10490) or BPOF4_RS05390

3. L-Proline:NAD+ 5-oxidoreductase (rxn00929_c0), EC 1.5.1.2
   NAD + L-Proline ⇌ NADH + 2 H+ + 1-Pyrroline-5-carboxylate  (cytosol)
   Genes: BPOF4_RS06565 and BPOF4_RS02810 and BPOF4_RS10490

4. N2-Acetyl-L-ornithine:2-oxoglutarate aminotransferase (rxn01637_c0), EC 2.6.1.11
   2-Oxoglutarate + N-Acetylornithine ⇌ L-Glutamate + 2-Acetamido-5-oxopentanoate  (cytosol)
   Genes: BPOF4_RS13710

5. ATP:L-glutamate 5-phosphotransferase (rxn00179_c0), EC 2.7.2.11
   ATP + L-Glutamate ⇌ ADP + L-Glutamyl 5-phosphate  (cytosol)
   Genes: BPOF4_RS06575

6. L-glutamate-5-semialdehyde:NADP+ 5-oxidoreductase (phosphorylating) (rxn02373_c0), EC 1.2.1.41
   NADPH + H+ + L-Glutamyl 5-phosphate → NADP + Phosphate + L-Glutamate5-semialdehyde  (cytosol)
   Genes: BPOF4_RS06570 and BPOF4_RS10500

7. L-glutamate 5-semialdehyde dehydratase (spontaneous) (rxn02374_c0)
   L-Glutamate5-semialdehyde → H2O + H+ + 1-Pyrroline-5-carboxylate  (cytosol)

8. L-Ornithine:2-oxo-acid aminotransferase (rxn00467_c0), EC 2.6.1.13
   2-Oxoglutarate + Ornithine ⇌ L-Glutamate + L-Glutamate5-semialdehyde  (cytosol)
   Genes: BPOF4_RS14110

9. Acetyl-CoA:L-glutamate N-acetyltransferase (rxn00192_c0), EC 2.3.1.1
   Acetyl-CoA + L-Glutamate → CoA + H+ + N-Acetyl-L-glutamate  (cytosol)
   Genes: BPOF4_RS13720

10. N2-Acetyl-L-ornithine:L-glutamate N-acetyltransferase (rxn01636_c0), EC 2.3.1.35
   L-Glutamate + N-Acetylornithine ⇌ Ornithine + N-Acetyl-L-glutamate  (cytosol)
   Genes: BPOF4_RS13720

11. N2-Acetyl-L-ornithine amidohydrolase (rxn00469_c0), EC 3.5.1.14, 3.5.1.16
   H2O + N-Acetylornithine ⇌ Acetate + Ornithine  (cytosol)
   Genes: BPOF4_RS05280 and BPOF4_RS10420 and BPOF4_RS02435

12. Carbamoyl-phosphate:L-ornithine carbamoyltransferase (rxn01019_c0), EC 2.1.3.3
   Ornithine + Carbamoylphosphate → Phosphate + H+ + Citrulline  (cytosol)
   Genes: BPOF4_RS13695

13. ATP:N-acetyl-L-glutamate 5-phosphotransferase (rxn01917_c0), EC 2.7.2.8
   ATP + N-Acetyl-L-glutamate ⇌ ADP + n-acetylglutamyl-phosphate  (cytosol)
   Genes: BPOF4_RS13715

14. N-acetyl-L-glutamate-5-semialdehyde:NADP+ 5-oxidoreductase (phosphrylating) (rxn02465_c0), EC 1.2.1.38
   NADPH + H+ + n-acetylglutamyl-phosphate → NADP + Phosphate + 2-Acetamido-5-oxopentanoate  (cytosol)
   Genes: BPOF4_RS13725

15. L-Glutamate 5-semialdehyde:NAD+ oxidoreductase (rxn00183_c0), EC 1.2.1.88, 1.5.1.12
   H2O + NAD + L-Glutamate5-semialdehyde → NADH + L-Glutamate + 2 H+  (cytosol)
   Genes: BPOF4_RS14125

16. 4-Guanidinobutanamide amidohydrolase (rxn02275_c0), EC 3.5.1.4
   H2O + 4-Guanidinobutanamide → NH3 + 4-Guanidinobutanoate  (cytosol)
   Genes: BPOF4_RS04360

17. L-arginine carboxy-lyase (agmatine-forming) (rxn00405_c0), EC 4.1.1.19
   L-Arginine + H+ → CO2 + Agmatine  (cytosol)
   Genes: BPOF4_RS12520

18. Agmatine amidinohydrolase (rxn00858_c0), EC 3.5.3.11
   H2O + Agmatine → Urea + Putrescine  (cytosol)
   Genes: BPOF4_RS18375

19. L-Arginine amidinohydrolase (rxn00394_c0), EC 3.5.3.1
   H2O + L-Arginine → Ornithine + Urea  (cytosol)
   Genes: BPOF4_RS14105

20. trans-4-Hydroxy-L-proline:(acceptor) oxidoreductase (rxn02359_c0), EC 1.5.-.-
   FAD + trans-4-Hydroxy-L-proline ⇌ FADH2 + 3-Hydroxy-L-1-pyrroline-5-carboxylate  (cytosol)
   Genes: BPOF4_RS14120

21. 4-Aminobutyraldehyde:NAD+ oxidoreductase (rxn01459_c0), EC 1.2.1.3
   H2O + NADP + 4-Aminobutanal → NADPH + 2 H+ + GABA  (cytosol)
   Genes: BPOF4_RS20595 and BPOF4_RS02490 and BPOF4_RS08865 and BPOF4_RS04700 and BPOF4_RS07915 and BPOF4_RS02695 and BPOF4_RS08240

22. 4-aminobutanal:NAD+ 1-oxidoreductase (rxn01851_c0), EC 1.2.1.-, 1.2.1.19, 1.2.1.3
   H2O + NAD + 4-Aminobutanal → NADH + 2 H+ + GABA  (cytosol)
   Genes: BPOF4_RS02695 and BPOF4_RS20595 and BPOF4_RS02490 and BPOF4_RS04700 and BPOF4_RS07915 and BPOF4_RS08865 and BPOF4_RS08240

23. Urea-1-carboxylate amidohydrolase (rxn00002_c0), EC 3.5.1.54
   H2O + 3 H+ + Allophanate → 2 CO2 + 2 NH3  (cytosol)
   Genes: BPOF4_RS02345 and BPOF4_RS02340

24. L-Arginine,NADPH:oxygen oxidoreductase (N-(omega)-hydroxyarginine-forming) (rxn00400_c0), EC 1.14.13.39
   NADPH + O2 + L-Arginine + H+ → H2O + NADP + N-(omega)-Hydroxyarginine  (cytosol)
   Genes: BPOF4_RS02550